One subsystem of v4.1.2 (Halion1/dFBA-Y.lipo), a genome-scale metabolic model of Yarrowia lipolytica: 10 reactions and 2 genes.

1. fatty acyl-CoA transport via ABC system (C12:0)
   ATP [cytoplasm] + H2O [cytoplasm] + lauroyl-CoA [cytoplasm] -> ADP [cytoplasm] + H+ [cytoplasm] + lauroyl-CoA [peroxisome] + phosphate [cytoplasm]
   Genes: YALI0D04246g and YALI0A06655g
   Evidence: PMID 17010456
   Note: Reaction included due to orthology with S. cerevisiae gene, added by getModelFromHomology

2. fatty acyl-CoA transport via ABC system (C14:0)
   ATP [cytoplasm] + H2O [cytoplasm] + myristoyl-CoA [cytoplasm] -> ADP [cytoplasm] + H+ [cytoplasm] + myristoyl-CoA [peroxisome] + phosphate [cytoplasm]
   Genes: YALI0D04246g and YALI0A06655g
   Evidence: PMID 17010456
   Note: Reaction included due to orthology with S. cerevisiae gene, added by getModelFromHomology

3. fatty acyl-CoA transport via ABC system (C16:0)
   ATP [cytoplasm] + H2O [cytoplasm] + palmitoyl-CoA [cytoplasm] -> ADP [cytoplasm] + H+ [cytoplasm] + palmitoyl-CoA [peroxisome] + phosphate [cytoplasm]
   Genes: YALI0D04246g and YALI0A06655g
   Evidence: PMID 17010456
   Note: Reaction included due to orthology with S. cerevisiae gene, added by getModelFromHomology

4. fatty acyl-CoA transport via ABC system (C16:1)
   ATP [cytoplasm] + H2O [cytoplasm] + palmitoleoyl-CoA [cytoplasm] -> ADP [cytoplasm] + H+ [cytoplasm] + phosphate [cytoplasm] + palmitoleoyl-CoA [peroxisome]
   Genes: YALI0D04246g and YALI0A06655g
   Evidence: PMID 17010456
   Note: Reaction included due to orthology with S. cerevisiae gene, added by getModelFromHomology

5. fatty acyl-CoA transport via ABC system (C18:0)
   ATP [cytoplasm] + H2O [cytoplasm] + stearoyl-CoA [cytoplasm] -> ADP [cytoplasm] + H+ [cytoplasm] + phosphate [cytoplasm] + stearoyl-CoA [peroxisome]
   Genes: YALI0D04246g and YALI0A06655g
   Evidence: PMID 17010456
   Note: Reaction included due to orthology with S. cerevisiae gene, added by getModelFromHomology

6. fatty acyl-CoA transport via ABC system (C18:1)
   ATP [cytoplasm] + H2O [cytoplasm] + oleoyl-CoA [cytoplasm] -> ADP [cytoplasm] + H+ [cytoplasm] + oleoyl-CoA [peroxisome] + phosphate [cytoplasm]
   Genes: YALI0D04246g and YALI0A06655g
   Evidence: PMID 17010456
   Note: Reaction included due to orthology with S. cerevisiae gene, added by getModelFromHomology

7. fatty acyl-CoA transport via ABC system (C20:0)
   ATP [cytoplasm] + H2O [cytoplasm] + icosanoyl-CoA [cytoplasm] -> ADP [cytoplasm] + H+ [cytoplasm] + phosphate [cytoplasm] + icosanoyl-CoA [peroxisome]
   Genes: YALI0D04246g and YALI0A06655g
   Evidence: PMID 17010456
   Note: Reaction included due to orthology with S. cerevisiae gene, added by getModelFromHomology

8. fatty acyl-CoA transport via ABC system (C22:0)
   ATP [cytoplasm] + H2O [cytoplasm] + docosanoyl-CoA [cytoplasm] -> ADP [cytoplasm] + H+ [cytoplasm] + phosphate [cytoplasm] + docosanoyl-CoA [peroxisome]
   Genes: YALI0D04246g and YALI0A06655g
   Evidence: PMID 17010456
   Note: Reaction included due to orthology with S. cerevisiae gene, added by getModelFromHomology

9. fatty acyl-CoA transport via ABC system (C24:0)
   ATP [cytoplasm] + H2O [cytoplasm] + tetracosanoyl-CoA [cytoplasm] -> ADP [cytoplasm] + H+ [cytoplasm] + phosphate [cytoplasm] + tetracosanoyl-CoA [peroxisome]
   Genes: YALI0D04246g and YALI0A06655g
   Evidence: PMID 17010456
   Note: Reaction included due to orthology with S. cerevisiae gene, added by getModelFromHomology

10. fatty acyl-CoA transport via ABC system (C26:0)
   ATP [cytoplasm] + H2O [cytoplasm] + hexacosanoyl-CoA [cytoplasm] -> ADP [cytoplasm] + H+ [cytoplasm] + hexacosanoyl-CoA [peroxisome] + phosphate [cytoplasm]
   Genes: YALI0D04246g and YALI0A06655g
   Evidence: PMID 17010456
   Note: Reaction included due to orthology with S. cerevisiae gene, added by getModelFromHomology

Genes: YALI0D04246g, YALI0A06655g

Subsystem: ABC transporters